The Consensus Genome-Scale Metabolic Model of Yeast (hongzhonglu/digital_cell_course): Sphingoglycolipid metabolism
Organism: Saccharomyces cerevisiae S288C
80 reactions and 1 gene.

reaction | equation | compartment | EC | gene rule | PMID
r_3348: inositolphosphotransferase (PI (1-16:0, 2-16:1) MIPC-A (C24)) | mannosylinositol phosphorylceramide A (C24) [Golgi] + 1-phosphatidyl-1D-myo-inositol (1-16:0, 2-16:1) [Golgi membrane] -> inositol phosphomannosylinositol phosphoceramide A (C24) [Golgi] + diglyceride (1-16:0, 2-16:1) [Golgi membrane] | several | 2.-.-.- | IPT1 | 18296751, 9368028
r_3349: inositolphosphotransferase (PI (1-16:1, 2-16:1) MIPC-A (C24)) | mannosylinositol phosphorylceramide A (C24) [Golgi] + 1-phosphatidyl-1D-myo-inositol (1-16:1, 2-16:1) [Golgi membrane] -> inositol phosphomannosylinositol phosphoceramide A (C24) [Golgi] + diglyceride (1-16:1, 2-16:1) [Golgi membrane] | several | 2.-.-.- | IPT1 | 18296751, 9368028
r_3350: inositolphosphotransferase (PI (1-18:0, 2-16:1) MIPC-A (C24)) | mannosylinositol phosphorylceramide A (C24) [Golgi] + 1-phosphatidyl-1D-myo-inositol (1-18:0, 2-16:1) [Golgi membrane] -> inositol phosphomannosylinositol phosphoceramide A (C24) [Golgi] + diglyceride (1-18:0, 2-16:1) [Golgi membrane] | several | 2.-.-.- | IPT1 | 18296751, 9368028
r_3351: inositolphosphotransferase (PI (1-18:1, 2-16:1) MIPC-A (C24)) | mannosylinositol phosphorylceramide A (C24) [Golgi] + 1-phosphatidyl-1D-myo-inositol (1-18:1, 2-16:1) [Golgi membrane] -> inositol phosphomannosylinositol phosphoceramide A (C24) [Golgi] + diglyceride (1-18:1, 2-16:1) [Golgi membrane] | several | 2.-.-.- | IPT1 | 18296751, 9368028
r_3352: inositolphosphotransferase (PI (1-16:0, 2-18:1) MIPC-A (C24)) | mannosylinositol phosphorylceramide A (C24) [Golgi] + 1-phosphatidyl-1D-myo-inositol (1-16:0, 2-18:1) [Golgi membrane] -> inositol phosphomannosylinositol phosphoceramide A (C24) [Golgi] + diglyceride (1-16:0, 2-18:1) [Golgi membrane] | several | 2.-.-.- | IPT1 | 18296751, 9368028
r_3353: inositolphosphotransferase (PI (1-16:1, 2-18:1) MIPC-A (C24)) | mannosylinositol phosphorylceramide A (C24) [Golgi] + 1-phosphatidyl-1D-myo-inositol (1-16:1, 2-18:1) [Golgi membrane] -> inositol phosphomannosylinositol phosphoceramide A (C24) [Golgi] + diglyceride (1-16:1, 2-18:1) [Golgi membrane] | several | 2.-.-.- | IPT1 | 18296751, 9368028
r_3354: inositolphosphotransferase (PI (1-18:0, 2-18:1) MIPC-A (C24)) | mannosylinositol phosphorylceramide A (C24) [Golgi] + 1-phosphatidyl-1D-myo-inositol (1-18:0, 2-18:1) [Golgi membrane] -> inositol phosphomannosylinositol phosphoceramide A (C24) [Golgi] + diglyceride (1-18:0, 2-18:1) [Golgi membrane] | several | 2.-.-.- | IPT1 | 18296751, 9368028
r_3355: inositolphosphotransferase (PI (1-18:1, 2-18:1) MIPC-A (C24)) | mannosylinositol phosphorylceramide A (C24) [Golgi] + 1-phosphatidyl-1D-myo-inositol (1-18:1, 2-18:1) [Golgi membrane] -> inositol phosphomannosylinositol phosphoceramide A (C24) [Golgi] + diglyceride (1-18:1, 2-18:1) [Golgi membrane] | several | 2.-.-.- | IPT1 | 18296751, 9368028
r_3356: inositolphosphotransferase (PI (1-16:0, 2-16:1) MIPC-A (C26)) | mannosylinositol phosphorylceramide A (C26) [Golgi] + 1-phosphatidyl-1D-myo-inositol (1-16:0, 2-16:1) [Golgi membrane] -> inositol phosphomannosylinositol phosphoceramide A (C26) [Golgi] + diglyceride (1-16:0, 2-16:1) [Golgi membrane] | several | 2.-.-.- | IPT1 | 18296751, 9368028
r_3357: inositolphosphotransferase (PI (1-16:1, 2-16:1) MIPC-A (C26)) | mannosylinositol phosphorylceramide A (C26) [Golgi] + 1-phosphatidyl-1D-myo-inositol (1-16:1, 2-16:1) [Golgi membrane] -> inositol phosphomannosylinositol phosphoceramide A (C26) [Golgi] + diglyceride (1-16:1, 2-16:1) [Golgi membrane] | several | 2.-.-.- | IPT1 | 18296751, 9368028
r_3358: inositolphosphotransferase (PI (1-18:0, 2-16:1) MIPC-A (C26)) | mannosylinositol phosphorylceramide A (C26) [Golgi] + 1-phosphatidyl-1D-myo-inositol (1-18:0, 2-16:1) [Golgi membrane] -> inositol phosphomannosylinositol phosphoceramide A (C26) [Golgi] + diglyceride (1-18:0, 2-16:1) [Golgi membrane] | several | 2.-.-.- | IPT1 | 18296751, 9368028
r_3359: inositolphosphotransferase (PI (1-18:1, 2-16:1) MIPC-A (C26)) | mannosylinositol phosphorylceramide A (C26) [Golgi] + 1-phosphatidyl-1D-myo-inositol (1-18:1, 2-16:1) [Golgi membrane] -> inositol phosphomannosylinositol phosphoceramide A (C26) [Golgi] + diglyceride (1-18:1, 2-16:1) [Golgi membrane] | several | 2.-.-.- | IPT1 | 18296751, 9368028
r_3360: inositolphosphotransferase (PI (1-16:0, 2-18:1) MIPC-A (C26)) | mannosylinositol phosphorylceramide A (C26) [Golgi] + 1-phosphatidyl-1D-myo-inositol (1-16:0, 2-18:1) [Golgi membrane] -> inositol phosphomannosylinositol phosphoceramide A (C26) [Golgi] + diglyceride (1-16:0, 2-18:1) [Golgi membrane] | several | 2.-.-.- | IPT1 | 18296751, 9368028
r_3361: inositolphosphotransferase (PI (1-16:1, 2-18:1) MIPC-A (C26)) | mannosylinositol phosphorylceramide A (C26) [Golgi] + 1-phosphatidyl-1D-myo-inositol (1-16:1, 2-18:1) [Golgi membrane] -> inositol phosphomannosylinositol phosphoceramide A (C26) [Golgi] + diglyceride (1-16:1, 2-18:1) [Golgi membrane] | several | 2.-.-.- | IPT1 | 18296751, 9368028
r_3362: inositolphosphotransferase (PI (1-18:0, 2-18:1) MIPC-A (C26)) | mannosylinositol phosphorylceramide A (C26) [Golgi] + 1-phosphatidyl-1D-myo-inositol (1-18:0, 2-18:1) [Golgi membrane] -> inositol phosphomannosylinositol phosphoceramide A (C26) [Golgi] + diglyceride (1-18:0, 2-18:1) [Golgi membrane] | several | 2.-.-.- | IPT1 | 18296751, 9368028
r_3363: inositolphosphotransferase (PI (1-18:1, 2-18:1) MIPC-A (C26)) | mannosylinositol phosphorylceramide A (C26) [Golgi] + 1-phosphatidyl-1D-myo-inositol (1-18:1, 2-18:1) [Golgi membrane] -> inositol phosphomannosylinositol phosphoceramide A (C26) [Golgi] + diglyceride (1-18:1, 2-18:1) [Golgi membrane] | several | 2.-.-.- | IPT1 | 18296751, 9368028
r_3364: inositolphosphotransferase (PI (1-16:0, 2-16:1) MIPC-B' (C24)) | mannosylinositol phosphorylceramide B' (C24) [Golgi] + 1-phosphatidyl-1D-myo-inositol (1-16:0, 2-16:1) [Golgi membrane] -> inositol phosphomannosylinositol phosphoceramide B' (C24) [Golgi] + diglyceride (1-16:0, 2-16:1) [Golgi membrane] | several | 2.-.-.- | IPT1 | 18296751, 9368028
r_3365: inositolphosphotransferase (PI (1-16:1, 2-16:1) MIPC-B' (C24)) | mannosylinositol phosphorylceramide B' (C24) [Golgi] + 1-phosphatidyl-1D-myo-inositol (1-16:1, 2-16:1) [Golgi membrane] -> inositol phosphomannosylinositol phosphoceramide B' (C24) [Golgi] + diglyceride (1-16:1, 2-16:1) [Golgi membrane] | several | 2.-.-.- | IPT1 | 18296751, 9368028
r_3366: inositolphosphotransferase (PI (1-18:0, 2-16:1) MIPC-B' (C24)) | mannosylinositol phosphorylceramide B' (C24) [Golgi] + 1-phosphatidyl-1D-myo-inositol (1-18:0, 2-16:1) [Golgi membrane] -> inositol phosphomannosylinositol phosphoceramide B' (C24) [Golgi] + diglyceride (1-18:0, 2-16:1) [Golgi membrane] | several | 2.-.-.- | IPT1 | 18296751, 9368028
r_3367: inositolphosphotransferase (PI (1-18:1, 2-16:1) MIPC-B' (C24)) | mannosylinositol phosphorylceramide B' (C24) [Golgi] + 1-phosphatidyl-1D-myo-inositol (1-18:1, 2-16:1) [Golgi membrane] -> inositol phosphomannosylinositol phosphoceramide B' (C24) [Golgi] + diglyceride (1-18:1, 2-16:1) [Golgi membrane] | several | 2.-.-.- | IPT1 | 18296751, 9368028
r_3368: inositolphosphotransferase (PI (1-16:0, 2-18:1) MIPC-B' (C24)) | mannosylinositol phosphorylceramide B' (C24) [Golgi] + 1-phosphatidyl-1D-myo-inositol (1-16:0, 2-18:1) [Golgi membrane] -> inositol phosphomannosylinositol phosphoceramide B' (C24) [Golgi] + diglyceride (1-16:0, 2-18:1) [Golgi membrane] | several | 2.-.-.- | IPT1 | 18296751, 9368028
r_3369: inositolphosphotransferase (PI (1-16:1, 2-18:1) MIPC-B' (C24)) | mannosylinositol phosphorylceramide B' (C24) [Golgi] + 1-phosphatidyl-1D-myo-inositol (1-16:1, 2-18:1) [Golgi membrane] -> inositol phosphomannosylinositol phosphoceramide B' (C24) [Golgi] + diglyceride (1-16:1, 2-18:1) [Golgi membrane] | several | 2.-.-.- | IPT1 | 18296751, 9368028
r_3370: inositolphosphotransferase (PI (1-18:0, 2-18:1) MIPC-B' (C24)) | mannosylinositol phosphorylceramide B' (C24) [Golgi] + 1-phosphatidyl-1D-myo-inositol (1-18:0, 2-18:1) [Golgi membrane] -> inositol phosphomannosylinositol phosphoceramide B' (C24) [Golgi] + diglyceride (1-18:0, 2-18:1) [Golgi membrane] | several | 2.-.-.- | IPT1 | 18296751, 9368028
r_3371: inositolphosphotransferase (PI (1-18:1, 2-18:1) MIPC-B' (C24)) | mannosylinositol phosphorylceramide B' (C24) [Golgi] + 1-phosphatidyl-1D-myo-inositol (1-18:1, 2-18:1) [Golgi membrane] -> inositol phosphomannosylinositol phosphoceramide B' (C24) [Golgi] + diglyceride (1-18:1, 2-18:1) [Golgi membrane] | several | 2.-.-.- | IPT1 | 18296751, 9368028
r_3372: inositolphosphotransferase (PI (1-16:0, 2-16:1) MIPC-B' (C26)) | mannosylinositol phosphorylceramide B' (C26) [Golgi] + 1-phosphatidyl-1D-myo-inositol (1-16:0, 2-16:1) [Golgi membrane] -> inositol phosphomannosylinositol phosphoceramide B' (C26) [Golgi] + diglyceride (1-16:0, 2-16:1) [Golgi membrane] | several | 2.-.-.- | IPT1 | 18296751, 9368028
r_3373: inositolphosphotransferase (PI (1-16:1, 2-16:1) MIPC-B' (C26)) | mannosylinositol phosphorylceramide B' (C26) [Golgi] + 1-phosphatidyl-1D-myo-inositol (1-16:1, 2-16:1) [Golgi membrane] -> inositol phosphomannosylinositol phosphoceramide B' (C26) [Golgi] + diglyceride (1-16:1, 2-16:1) [Golgi membrane] | several | 2.-.-.- | IPT1 | 18296751, 9368028
r_3374: inositolphosphotransferase (PI (1-18:0, 2-16:1) MIPC-B' (C26)) | mannosylinositol phosphorylceramide B' (C26) [Golgi] + 1-phosphatidyl-1D-myo-inositol (1-18:0, 2-16:1) [Golgi membrane] -> inositol phosphomannosylinositol phosphoceramide B' (C26) [Golgi] + diglyceride (1-18:0, 2-16:1) [Golgi membrane] | several | 2.-.-.- | IPT1 | 18296751, 9368028
r_3375: inositolphosphotransferase (PI (1-18:1, 2-16:1) MIPC-B' (C26)) | mannosylinositol phosphorylceramide B' (C26) [Golgi] + 1-phosphatidyl-1D-myo-inositol (1-18:1, 2-16:1) [Golgi membrane] -> inositol phosphomannosylinositol phosphoceramide B' (C26) [Golgi] + diglyceride (1-18:1, 2-16:1) [Golgi membrane] | several | 2.-.-.- | IPT1 | 18296751, 9368028
r_3376: inositolphosphotransferase (PI (1-16:0, 2-18:1) MIPC-B' (C26)) | mannosylinositol phosphorylceramide B' (C26) [Golgi] + 1-phosphatidyl-1D-myo-inositol (1-16:0, 2-18:1) [Golgi membrane] -> inositol phosphomannosylinositol phosphoceramide B' (C26) [Golgi] + diglyceride (1-16:0, 2-18:1) [Golgi membrane] | several | 2.-.-.- | IPT1 | 18296751, 9368028
r_3377: inositolphosphotransferase (PI (1-16:1, 2-18:1) MIPC-B' (C26)) | mannosylinositol phosphorylceramide B' (C26) [Golgi] + 1-phosphatidyl-1D-myo-inositol (1-16:1, 2-18:1) [Golgi membrane] -> inositol phosphomannosylinositol phosphoceramide B' (C26) [Golgi] + diglyceride (1-16:1, 2-18:1) [Golgi membrane] | several | 2.-.-.- | IPT1 | 18296751, 9368028
r_3378: inositolphosphotransferase (PI (1-18:0, 2-18:1) MIPC-B' (C26)) | mannosylinositol phosphorylceramide B' (C26) [Golgi] + 1-phosphatidyl-1D-myo-inositol (1-18:0, 2-18:1) [Golgi membrane] -> inositol phosphomannosylinositol phosphoceramide B' (C26) [Golgi] + diglyceride (1-18:0, 2-18:1) [Golgi membrane] | several | 2.-.-.- | IPT1 | 18296751, 9368028
r_3379: inositolphosphotransferase (PI (1-18:1, 2-18:1) MIPC-B' (C26)) | mannosylinositol phosphorylceramide B' (C26) [Golgi] + 1-phosphatidyl-1D-myo-inositol (1-18:1, 2-18:1) [Golgi membrane] -> inositol phosphomannosylinositol phosphoceramide B' (C26) [Golgi] + diglyceride (1-18:1, 2-18:1) [Golgi membrane] | several | 2.-.-.- | IPT1 | 18296751, 9368028
r_3380: inositolphosphotransferase (PI (1-16:0, 2-16:1) MIPC-B (C24)) | mannosylinositol phosphorylceramide B (C24) [Golgi] + 1-phosphatidyl-1D-myo-inositol (1-16:0, 2-16:1) [Golgi membrane] -> inositol phosphomannosylinositol phosphoceramide B (C24) [Golgi] + diglyceride (1-16:0, 2-16:1) [Golgi membrane] | several | 2.-.-.- | IPT1 | 18296751, 9368028
r_3381: inositolphosphotransferase (PI (1-16:1, 2-16:1) MIPC-B (C24)) | mannosylinositol phosphorylceramide B (C24) [Golgi] + 1-phosphatidyl-1D-myo-inositol (1-16:1, 2-16:1) [Golgi membrane] -> inositol phosphomannosylinositol phosphoceramide B (C24) [Golgi] + diglyceride (1-16:1, 2-16:1) [Golgi membrane] | several | 2.-.-.- | IPT1 | 18296751, 9368028
r_3382: inositolphosphotransferase (PI (1-18:0, 2-16:1) MIPC-B (C24)) | mannosylinositol phosphorylceramide B (C24) [Golgi] + 1-phosphatidyl-1D-myo-inositol (1-18:0, 2-16:1) [Golgi membrane] -> inositol phosphomannosylinositol phosphoceramide B (C24) [Golgi] + diglyceride (1-18:0, 2-16:1) [Golgi membrane] | several | 2.-.-.- | IPT1 | 18296751, 9368028
r_3383: inositolphosphotransferase (PI (1-18:1, 2-16:1) MIPC-B (C24)) | mannosylinositol phosphorylceramide B (C24) [Golgi] + 1-phosphatidyl-1D-myo-inositol (1-18:1, 2-16:1) [Golgi membrane] -> inositol phosphomannosylinositol phosphoceramide B (C24) [Golgi] + diglyceride (1-18:1, 2-16:1) [Golgi membrane] | several | 2.-.-.- | IPT1 | 18296751, 9368028
r_3384: inositolphosphotransferase (PI (1-16:0, 2-18:1) MIPC-B (C24)) | mannosylinositol phosphorylceramide B (C24) [Golgi] + 1-phosphatidyl-1D-myo-inositol (1-16:0, 2-18:1) [Golgi membrane] -> inositol phosphomannosylinositol phosphoceramide B (C24) [Golgi] + diglyceride (1-16:0, 2-18:1) [Golgi membrane] | several | 2.-.-.- | IPT1 | 18296751, 9368028
r_3385: inositolphosphotransferase (PI (1-16:1, 2-18:1) MIPC-B (C24)) | mannosylinositol phosphorylceramide B (C24) [Golgi] + 1-phosphatidyl-1D-myo-inositol (1-16:1, 2-18:1) [Golgi membrane] -> inositol phosphomannosylinositol phosphoceramide B (C24) [Golgi] + diglyceride (1-16:1, 2-18:1) [Golgi membrane] | several | 2.-.-.- | IPT1 | 18296751, 9368028
r_3386: inositolphosphotransferase (PI (1-18:0, 2-18:1) MIPC-B (C24)) | mannosylinositol phosphorylceramide B (C24) [Golgi] + 1-phosphatidyl-1D-myo-inositol (1-18:0, 2-18:1) [Golgi membrane] -> inositol phosphomannosylinositol phosphoceramide B (C24) [Golgi] + diglyceride (1-18:0, 2-18:1) [Golgi membrane] | several | 2.-.-.- | IPT1 | 18296751, 9368028
r_3387: inositolphosphotransferase (PI (1-18:1, 2-18:1) MIPC-B (C24)) | mannosylinositol phosphorylceramide B (C24) [Golgi] + 1-phosphatidyl-1D-myo-inositol (1-18:1, 2-18:1) [Golgi membrane] -> inositol phosphomannosylinositol phosphoceramide B (C24) [Golgi] + diglyceride (1-18:1, 2-18:1) [Golgi membrane] | several | 2.-.-.- | IPT1 | 18296751, 9368028
r_3388: inositolphosphotransferase (PI (1-16:0, 2-16:1) MIPC-B (C26)) | mannosylinositol phosphorylceramide B (C26) [Golgi] + 1-phosphatidyl-1D-myo-inositol (1-16:0, 2-16:1) [Golgi membrane] -> inositol phosphomannosylinositol phosphoceramide B (C26) [Golgi] + diglyceride (1-16:0, 2-16:1) [Golgi membrane] | several | 2.-.-.- | IPT1 | 18296751, 9368028
r_3389: inositolphosphotransferase (PI (1-16:1, 2-16:1) MIPC-B (C26)) | mannosylinositol phosphorylceramide B (C26) [Golgi] + 1-phosphatidyl-1D-myo-inositol (1-16:1, 2-16:1) [Golgi membrane] -> inositol phosphomannosylinositol phosphoceramide B (C26) [Golgi] + diglyceride (1-16:1, 2-16:1) [Golgi membrane] | several | 2.-.-.- | IPT1 | 18296751, 9368028
r_3390: inositolphosphotransferase (PI (1-18:0, 2-16:1) MIPC-B (C26)) | mannosylinositol phosphorylceramide B (C26) [Golgi] + 1-phosphatidyl-1D-myo-inositol (1-18:0, 2-16:1) [Golgi membrane] -> inositol phosphomannosylinositol phosphoceramide B (C26) [Golgi] + diglyceride (1-18:0, 2-16:1) [Golgi membrane] | several | 2.-.-.- | IPT1 | 18296751, 9368028
r_3391: inositolphosphotransferase (PI (1-18:1, 2-16:1) MIPC-B (C26)) | mannosylinositol phosphorylceramide B (C26) [Golgi] + 1-phosphatidyl-1D-myo-inositol (1-18:1, 2-16:1) [Golgi membrane] -> inositol phosphomannosylinositol phosphoceramide B (C26) [Golgi] + diglyceride (1-18:1, 2-16:1) [Golgi membrane] | several | 2.-.-.- | IPT1 | 18296751, 9368028
r_3392: inositolphosphotransferase (PI (1-16:0, 2-18:1) MIPC-B (C26)) | mannosylinositol phosphorylceramide B (C26) [Golgi] + 1-phosphatidyl-1D-myo-inositol (1-16:0, 2-18:1) [Golgi membrane] -> inositol phosphomannosylinositol phosphoceramide B (C26) [Golgi] + diglyceride (1-16:0, 2-18:1) [Golgi membrane] | several | 2.-.-.- | IPT1 | 18296751, 9368028
r_3393: inositolphosphotransferase (PI (1-16:1, 2-18:1) MIPC-B (C26)) | mannosylinositol phosphorylceramide B (C26) [Golgi] + 1-phosphatidyl-1D-myo-inositol (1-16:1, 2-18:1) [Golgi membrane] -> inositol phosphomannosylinositol phosphoceramide B (C26) [Golgi] + diglyceride (1-16:1, 2-18:1) [Golgi membrane] | several | 2.-.-.- | IPT1 | 18296751, 9368028
r_3394: inositolphosphotransferase (PI (1-18:0, 2-18:1) MIPC-B (C26)) | mannosylinositol phosphorylceramide B (C26) [Golgi] + 1-phosphatidyl-1D-myo-inositol (1-18:0, 2-18:1) [Golgi membrane] -> inositol phosphomannosylinositol phosphoceramide B (C26) [Golgi] + diglyceride (1-18:0, 2-18:1) [Golgi membrane] | several | 2.-.-.- | IPT1 | 18296751, 9368028
r_3395: inositolphosphotransferase (PI (1-18:1, 2-18:1) MIPC-B (C26)) | mannosylinositol phosphorylceramide B (C26) [Golgi] + 1-phosphatidyl-1D-myo-inositol (1-18:1, 2-18:1) [Golgi membrane] -> inositol phosphomannosylinositol phosphoceramide B (C26) [Golgi] + diglyceride (1-18:1, 2-18:1) [Golgi membrane] | several | 2.-.-.- | IPT1 | 18296751, 9368028
r_3396: inositolphosphotransferase (PI (1-16:0, 2-16:1) MIPC-C (C24)) | mannosylinositol phosphorylceramide C (C24) [Golgi] + 1-phosphatidyl-1D-myo-inositol (1-16:0, 2-16:1) [Golgi membrane] -> inositol phosphomannosylinositol phosphoceramide C (C24) [Golgi] + diglyceride (1-16:0, 2-16:1) [Golgi membrane] | several | 2.-.-.- | IPT1 | 18296751, 9368028
r_3397: inositolphosphotransferase (PI (1-16:1, 2-16:1) MIPC-C (C24)) | mannosylinositol phosphorylceramide C (C24) [Golgi] + 1-phosphatidyl-1D-myo-inositol (1-16:1, 2-16:1) [Golgi membrane] -> inositol phosphomannosylinositol phosphoceramide C (C24) [Golgi] + diglyceride (1-16:1, 2-16:1) [Golgi membrane] | several | 2.-.-.- | IPT1 | 18296751, 9368028
r_3398: inositolphosphotransferase (PI (1-18:0, 2-16:1) MIPC-C (C24)) | mannosylinositol phosphorylceramide C (C24) [Golgi] + 1-phosphatidyl-1D-myo-inositol (1-18:0, 2-16:1) [Golgi membrane] -> inositol phosphomannosylinositol phosphoceramide C (C24) [Golgi] + diglyceride (1-18:0, 2-16:1) [Golgi membrane] | several | 2.-.-.- | IPT1 | 18296751, 9368028
r_3399: inositolphosphotransferase (PI (1-18:1, 2-16:1) MIPC-C (C24)) | mannosylinositol phosphorylceramide C (C24) [Golgi] + 1-phosphatidyl-1D-myo-inositol (1-18:1, 2-16:1) [Golgi membrane] -> inositol phosphomannosylinositol phosphoceramide C (C24) [Golgi] + diglyceride (1-18:1, 2-16:1) [Golgi membrane] | several | 2.-.-.- | IPT1 | 18296751, 9368028
r_3400: inositolphosphotransferase (PI (1-16:0, 2-18:1) MIPC-C (C24)) | mannosylinositol phosphorylceramide C (C24) [Golgi] + 1-phosphatidyl-1D-myo-inositol (1-16:0, 2-18:1) [Golgi membrane] -> inositol phosphomannosylinositol phosphoceramide C (C24) [Golgi] + diglyceride (1-16:0, 2-18:1) [Golgi membrane] | several | 2.-.-.- | IPT1 | 18296751, 9368028
r_3401: inositolphosphotransferase (PI (1-16:1, 2-18:1) MIPC-C (C24)) | mannosylinositol phosphorylceramide C (C24) [Golgi] + 1-phosphatidyl-1D-myo-inositol (1-16:1, 2-18:1) [Golgi membrane] -> inositol phosphomannosylinositol phosphoceramide C (C24) [Golgi] + diglyceride (1-16:1, 2-18:1) [Golgi membrane] | several | 2.-.-.- | IPT1 | 18296751, 9368028
r_3402: inositolphosphotransferase (PI (1-18:0, 2-18:1) MIPC-C (C24)) | mannosylinositol phosphorylceramide C (C24) [Golgi] + 1-phosphatidyl-1D-myo-inositol (1-18:0, 2-18:1) [Golgi membrane] -> inositol phosphomannosylinositol phosphoceramide C (C24) [Golgi] + diglyceride (1-18:0, 2-18:1) [Golgi membrane] | several | 2.-.-.- | IPT1 | 18296751, 9368028
r_3403: inositolphosphotransferase (PI (1-18:1, 2-18:1) MIPC-C (C24)) | mannosylinositol phosphorylceramide C (C24) [Golgi] + 1-phosphatidyl-1D-myo-inositol (1-18:1, 2-18:1) [Golgi membrane] -> inositol phosphomannosylinositol phosphoceramide C (C24) [Golgi] + diglyceride (1-18:1, 2-18:1) [Golgi membrane] | several | 2.-.-.- | IPT1 | 18296751, 9368028
r_3404: inositolphosphotransferase (PI (1-16:0, 2-16:1) MIPC-C (C26)) | mannosylinositol phosphorylceramide C (C26) [Golgi] + 1-phosphatidyl-1D-myo-inositol (1-16:0, 2-16:1) [Golgi membrane] -> inositol phosphomannosylinositol phosphoceramide C (C26) [Golgi] + diglyceride (1-16:0, 2-16:1) [Golgi membrane] | several | 2.-.-.- | IPT1 | 18296751, 9368028
r_3405: inositolphosphotransferase (PI (1-16:1, 2-16:1) MIPC-C (C26)) | mannosylinositol phosphorylceramide C (C26) [Golgi] + 1-phosphatidyl-1D-myo-inositol (1-16:1, 2-16:1) [Golgi membrane] -> inositol phosphomannosylinositol phosphoceramide C (C26) [Golgi] + diglyceride (1-16:1, 2-16:1) [Golgi membrane] | several | 2.-.-.- | IPT1 | 18296751, 9368028
r_3406: inositolphosphotransferase (PI (1-18:0, 2-16:1) MIPC-C (C26)) | mannosylinositol phosphorylceramide C (C26) [Golgi] + 1-phosphatidyl-1D-myo-inositol (1-18:0, 2-16:1) [Golgi membrane] -> inositol phosphomannosylinositol phosphoceramide C (C26) [Golgi] + diglyceride (1-18:0, 2-16:1) [Golgi membrane] | several | 2.-.-.- | IPT1 | 18296751, 9368028
r_3407: inositolphosphotransferase (PI (1-18:1, 2-16:1) MIPC-C (C26)) | mannosylinositol phosphorylceramide C (C26) [Golgi] + 1-phosphatidyl-1D-myo-inositol (1-18:1, 2-16:1) [Golgi membrane] -> inositol phosphomannosylinositol phosphoceramide C (C26) [Golgi] + diglyceride (1-18:1, 2-16:1) [Golgi membrane] | several | 2.-.-.- | IPT1 | 18296751, 9368028
r_3408: inositolphosphotransferase (PI (1-16:0, 2-18:1) MIPC-C (C26)) | mannosylinositol phosphorylceramide C (C26) [Golgi] + 1-phosphatidyl-1D-myo-inositol (1-16:0, 2-18:1) [Golgi membrane] -> inositol phosphomannosylinositol phosphoceramide C (C26) [Golgi] + diglyceride (1-16:0, 2-18:1) [Golgi membrane] | several | 2.-.-.- | IPT1 | 18296751, 9368028
r_3409: inositolphosphotransferase (PI (1-16:1, 2-18:1) MIPC-C (C26)) | mannosylinositol phosphorylceramide C (C26) [Golgi] + 1-phosphatidyl-1D-myo-inositol (1-16:1, 2-18:1) [Golgi membrane] -> inositol phosphomannosylinositol phosphoceramide C (C26) [Golgi] + diglyceride (1-16:1, 2-18:1) [Golgi membrane] | several | 2.-.-.- | IPT1 | 18296751, 9368028
r_3410: inositolphosphotransferase (PI (1-18:0, 2-18:1) MIPC-C (C26)) | mannosylinositol phosphorylceramide C (C26) [Golgi] + 1-phosphatidyl-1D-myo-inositol (1-18:0, 2-18:1) [Golgi membrane] -> inositol phosphomannosylinositol phosphoceramide C (C26) [Golgi] + diglyceride (1-18:0, 2-18:1) [Golgi membrane] | several | 2.-.-.- | IPT1 | 18296751, 9368028
r_3411: inositolphosphotransferase (PI (1-18:1, 2-18:1) MIPC-C (C26)) | mannosylinositol phosphorylceramide C (C26) [Golgi] + 1-phosphatidyl-1D-myo-inositol (1-18:1, 2-18:1) [Golgi membrane] -> inositol phosphomannosylinositol phosphoceramide C (C26) [Golgi] + diglyceride (1-18:1, 2-18:1) [Golgi membrane] | several | 2.-.-.- | IPT1 | 18296751, 9368028
r_3412: inositolphosphotransferase (PI (1-16:0, 2-16:1) MIPC-D (C24)) | mannosylinositol phosphorylceramide D (C24) [Golgi] + 1-phosphatidyl-1D-myo-inositol (1-16:0, 2-16:1) [Golgi membrane] -> inositol phosphomannosylinositol phosphoceramide D (C24) [Golgi] + diglyceride (1-16:0, 2-16:1) [Golgi membrane] | several | 2.-.-.- | IPT1 | 18296751, 9368028
r_3413: inositolphosphotransferase (PI (1-16:1, 2-16:1) MIPC-D (C24)) | mannosylinositol phosphorylceramide D (C24) [Golgi] + 1-phosphatidyl-1D-myo-inositol (1-16:1, 2-16:1) [Golgi membrane] -> inositol phosphomannosylinositol phosphoceramide D (C24) [Golgi] + diglyceride (1-16:1, 2-16:1) [Golgi membrane] | several | 2.-.-.- | IPT1 | 18296751, 9368028
r_3414: inositolphosphotransferase (PI (1-18:0, 2-16:1) MIPC-D (C24)) | mannosylinositol phosphorylceramide D (C24) [Golgi] + 1-phosphatidyl-1D-myo-inositol (1-18:0, 2-16:1) [Golgi membrane] -> inositol phosphomannosylinositol phosphoceramide D (C24) [Golgi] + diglyceride (1-18:0, 2-16:1) [Golgi membrane] | several | 2.-.-.- | IPT1 | 18296751, 9368028
r_3415: inositolphosphotransferase (PI (1-18:1, 2-16:1) MIPC-D (C24)) | mannosylinositol phosphorylceramide D (C24) [Golgi] + 1-phosphatidyl-1D-myo-inositol (1-18:1, 2-16:1) [Golgi membrane] -> inositol phosphomannosylinositol phosphoceramide D (C24) [Golgi] + diglyceride (1-18:1, 2-16:1) [Golgi membrane] | several | 2.-.-.- | IPT1 | 18296751, 9368028
r_3416: inositolphosphotransferase (PI (1-16:0, 2-18:1) MIPC-D (C24)) | mannosylinositol phosphorylceramide D (C24) [Golgi] + 1-phosphatidyl-1D-myo-inositol (1-16:0, 2-18:1) [Golgi membrane] -> inositol phosphomannosylinositol phosphoceramide D (C24) [Golgi] + diglyceride (1-16:0, 2-18:1) [Golgi membrane] | several | 2.-.-.- | IPT1 | 18296751, 9368028
r_3417: inositolphosphotransferase (PI (1-16:1, 2-18:1) MIPC-D (C24)) | mannosylinositol phosphorylceramide D (C24) [Golgi] + 1-phosphatidyl-1D-myo-inositol (1-16:1, 2-18:1) [Golgi membrane] -> inositol phosphomannosylinositol phosphoceramide D (C24) [Golgi] + diglyceride (1-16:1, 2-18:1) [Golgi membrane] | several | 2.-.-.- | IPT1 | 18296751, 9368028
r_3418: inositolphosphotransferase (PI (1-18:0, 2-18:1) MIPC-D (C24)) | mannosylinositol phosphorylceramide D (C24) [Golgi] + 1-phosphatidyl-1D-myo-inositol (1-18:0, 2-18:1) [Golgi membrane] -> inositol phosphomannosylinositol phosphoceramide D (C24) [Golgi] + diglyceride (1-18:0, 2-18:1) [Golgi membrane] | several | 2.-.-.- | IPT1 | 18296751, 9368028
r_3419: inositolphosphotransferase (PI (1-18:1, 2-18:1) MIPC-D (C24)) | mannosylinositol phosphorylceramide D (C24) [Golgi] + 1-phosphatidyl-1D-myo-inositol (1-18:1, 2-18:1) [Golgi membrane] -> inositol phosphomannosylinositol phosphoceramide D (C24) [Golgi] + diglyceride (1-18:1, 2-18:1) [Golgi membrane] | several | 2.-.-.- | IPT1 | 18296751, 9368028
r_3420: inositolphosphotransferase (PI (1-16:0, 2-16:1) MIPC-D (C26)) | mannosylinositol phosphorylceramide D (C26) [Golgi] + 1-phosphatidyl-1D-myo-inositol (1-16:0, 2-16:1) [Golgi membrane] -> inositol phosphomannosylinositol phosphoceramide D (C26) [Golgi] + diglyceride (1-16:0, 2-16:1) [Golgi membrane] | several | 2.-.-.- | IPT1 | 18296751, 9368028
r_3421: inositolphosphotransferase (PI (1-16:1, 2-16:1) MIPC-D (C26)) | mannosylinositol phosphorylceramide D (C26) [Golgi] + 1-phosphatidyl-1D-myo-inositol (1-16:1, 2-16:1) [Golgi membrane] -> inositol phosphomannosylinositol phosphoceramide D (C26) [Golgi] + diglyceride (1-16:1, 2-16:1) [Golgi membrane] | several | 2.-.-.- | IPT1 | 18296751, 9368028
r_3422: inositolphosphotransferase (PI (1-18:0, 2-16:1) MIPC-D (C26)) | mannosylinositol phosphorylceramide D (C26) [Golgi] + 1-phosphatidyl-1D-myo-inositol (1-18:0, 2-16:1) [Golgi membrane] -> inositol phosphomannosylinositol phosphoceramide D (C26) [Golgi] + diglyceride (1-18:0, 2-16:1) [Golgi membrane] | several | 2.-.-.- | IPT1 | 18296751, 9368028
r_3423: inositolphosphotransferase (PI (1-18:1, 2-16:1) MIPC-D (C26)) | mannosylinositol phosphorylceramide D (C26) [Golgi] + 1-phosphatidyl-1D-myo-inositol (1-18:1, 2-16:1) [Golgi membrane] -> inositol phosphomannosylinositol phosphoceramide D (C26) [Golgi] + diglyceride (1-18:1, 2-16:1) [Golgi membrane] | several | 2.-.-.- | IPT1 | 18296751, 9368028
r_3424: inositolphosphotransferase (PI (1-16:0, 2-18:1) MIPC-D (C26)) | mannosylinositol phosphorylceramide D (C26) [Golgi] + 1-phosphatidyl-1D-myo-inositol (1-16:0, 2-18:1) [Golgi membrane] -> inositol phosphomannosylinositol phosphoceramide D (C26) [Golgi] + diglyceride (1-16:0, 2-18:1) [Golgi membrane] | several | 2.-.-.- | IPT1 | 18296751, 9368028
r_3425: inositolphosphotransferase (PI (1-16:1, 2-18:1) MIPC-D (C26)) | mannosylinositol phosphorylceramide D (C26) [Golgi] + 1-phosphatidyl-1D-myo-inositol (1-16:1, 2-18:1) [Golgi membrane] -> inositol phosphomannosylinositol phosphoceramide D (C26) [Golgi] + diglyceride (1-16:1, 2-18:1) [Golgi membrane] | several | 2.-.-.- | IPT1 | 18296751, 9368028
r_3426: inositolphosphotransferase (PI (1-18:0, 2-18:1) MIPC-D (C26)) | mannosylinositol phosphorylceramide D (C26) [Golgi] + 1-phosphatidyl-1D-myo-inositol (1-18:0, 2-18:1) [Golgi membrane] -> inositol phosphomannosylinositol phosphoceramide D (C26) [Golgi] + diglyceride (1-18:0, 2-18:1) [Golgi membrane] | several | 2.-.-.- | IPT1 | 18296751, 9368028
r_3427: inositolphosphotransferase (PI (1-18:1, 2-18:1) MIPC-D (C26)) | mannosylinositol phosphorylceramide D (C26) [Golgi] + 1-phosphatidyl-1D-myo-inositol (1-18:1, 2-18:1) [Golgi membrane] -> inositol phosphomannosylinositol phosphoceramide D (C26) [Golgi] + diglyceride (1-18:1, 2-18:1) [Golgi membrane] | several | 2.-.-.- | IPT1 | 18296751, 9368028